Galactose metabolism in Streptococcus pyogenes serotype M12 (strain MGAS2096)
Subsystem of Path2Models BMID000000141483, a genome-scale metabolic model of Streptococcus pyogenes serotype M12 (strain MGAS2096). It holds 21 reactions and 41 genes.
The model assigns no subsystems; reactions are grouped by the KEGG pathway of their KEGG reaction, so a group may be only a fragment of its pathway. Arrows are two-way because the pipeline did not curate directions.

- alpha-D-glucose 6-phosphate(2-) <=> alpha-D-glucose 1-phosphate(2-) in the intracellular. alpha-D-Glucose 1-phosphate 1,6-phosphomutase (EC 5.4.2.10, 5.4.2.2, 5.4.2.5, 5.4.2.6, 5.4.2.8), encoded by MGAS2096_Spy0997 or MetaCyc_GH2N_1309_MONOMER.
- H(+) + diphosphate(3-) + UDP-D-glucose(2-) <=> H(+) + UTP (3-) + alpha-D-glucose 1-phosphate(2-) in the intracellular. UTP:alpha-D-glucose-1-phosphate uridylyltransferase (EC 2.7.7.9), encoded by MGAS2096_Spy0205 or MGAS2096_Spy1884 or MetaCyc_GH2N_252_MONOMER or MetaCyc_GH2N_1962_MONOMER.
- 2 H(+) + D-tagatose 1,6-bisphosphate + UDP <=> UTP (3-) + D-tagatofuranose 6-phosphate(2-) in the intracellular. UTP:D-Tagatose 6-phosphate 1-phosphotransferase (EC 2.7.1.11), encoded by MGAS2096_Spy1049 or MGAS2096_Spy1421 or MGAS2096_Spy1661.
- H(+) + D-tagatose 1,6-bisphosphate + ADP <=> ATP + D-tagatofuranose 6-phosphate(2-) in the intracellular. ATP:D-tagatose-6-phosphate 1-phosphotransferase (EC 2.7.1.11, 2.7.1.144, 2.7.1.145, 2.7.1.56), encoded by MGAS2096_Spy1421 or MGAS2096_Spy1661 or MGAS2096_Spy1049 or MetaCyc_GH2N_1489_MONOMER or MetaCyc_GH2N_1737_MONOMER.
- 2 H(+) + D-tagatose 1,6-bisphosphate + CDP <=> CTP(3-) + D-tagatofuranose 6-phosphate(2-) in the intracellular. CTP:D-Tagatose 6-phosphate 1-phosphotransferase (EC 2.7.1.11), encoded by MGAS2096_Spy1049 or MGAS2096_Spy1421 or MGAS2096_Spy1661.
- 2 H(+) + D-tagatose 1,6-bisphosphate + IDP <=> ITP(3-) + D-tagatofuranose 6-phosphate(2-) in the intracellular. ITP:D-Tagatose 6-phosphate 1-phosphotransferase (EC 2.7.1.11), encoded by MGAS2096_Spy1049 or MGAS2096_Spy1421 or MGAS2096_Spy1661.
- D-tagatofuranose 6-phosphate(2-) <=> D-galactose 6-phosphate in the intracellular. D-Galactose 6-phosphate ketol-isomerase (EC 5.3.1.26), encoded by MGAS2096_Spy0537 or MGAS2096_Spy1422 or MGAS2096_Spy1423 or MGAS2096_Spy1662 or MGAS2096_Spy1663 or MetaCyc_GH2N_1490_MONOMER or MetaCyc_GH2N_1491_MONOMER or MetaCyc_GH2N_1738_MONOMER or MetaCyc_GH2N_1739_MONOMER.
- H2O + lactose 6-phosphate <=> beta-D-glucose + D-galactose 6-phosphate in the intracellular. Lactose 6-phosphate 6-phosphogalactohydrolase (EC 3.2.1.85), encoded by MGAS2096_Spy1657 or MetaCyc_GH2N_1733_MONOMER.
- H(+) + alpha-D-glucose 6-phosphate(2-) + ADP <=> ATP + alpha-D-glucose in the intracellular. ATP:alpha-D-glucose 6-phosphotransferase (EC 2.7.1.1, 2.7.1.2), encoded by MGAS2096_Spy1277 or MGAS2096_Spy1331.
- H2O + lactose <=> D-galactopyranose + alpha-D-glucose in the intracellular. Lactose galactohydrolase (EC 3.2.1.108, 3.2.1.23), encoded by MGAS2096_Spy1324.
- H2O + alpha-D-glucose 6-phosphate(2-) <=> phosphate + alpha-D-glucose in the intracellular. alpha-D-Glucose 6-phosphate phosphohydrolase (EC 3.1.3.9), encoded by MGAS2096_Spy1277 or MGAS2096_Spy1331.
- H2O + galactan <=> galactan + D-galactopyranose in the intracellular. Galactan galactohydrolase (EC 3.2.1.23), encoded by MGAS2096_Spy1324.
- 2 H(+) + galactitol 1-phosphate + Protein histidine <=> galactitol + Protein N(pi)-phospho-L-histidine in the intracellular. Protein-N(pai)-phosphohistidine:sugar N(pai)-phosphotransferase (EC 2.7.1.69), encoded by MGAS2096_Spy1425 or MGAS2096_Spy1426 or MGAS2096_Spy1427 or MGAS2096_Spy1428.
- 2 H(+) + lactose 6-phosphate + Protein histidine <=> lactose + Protein N(pi)-phospho-L-histidine in the intracellular. Protein-N(pai)-phosphohistidine:sugar N(pai)-phosphotransferase (EC 2.7.1.69), encoded by MGAS2096_Spy1658 or MGAS2096_Spy1659.
- 2 H(+) + Protein histidine + N-acetyl-D-galactosamine 6-phosphate <=> N-acetyl-D-galactosamine + Protein N(pi)-phospho-L-histidine in the intracellular. Protein-N(pai)-phosphohistidine:N-Acetyl-D-galactosamine N(pai)-phosphotransferase (EC 2.7.1.69), encoded by MGAS2096_Spy0531 or MGAS2096_Spy0532 or MGAS2096_Spy0533 or MGAS2096_Spy0535.
- 2 H(+) + D-galactosamine 6-phosphate + Protein histidine <=> Protein N(pi)-phospho-L-histidine + D-Chondrosamine in the intracellular. Protein-N(pai)-phosphohistidine:D-Galactosamine N(pai)-phosphotransferase (EC 2.7.1.69), encoded by MGAS2096_Spy0535.
- D-tagatose 1,6-bisphosphate <=> D-glyceraldehyde 3-phosphate + glycerone phosphate in the intracellular. D-tagatose 1,6-bisphosphate D-glyceraldehyde-3-phosphate-lyase (glycerone-phosphate-forming) (EC 4.1.2.40), encoded by MGAS2096_Spy1420 or MGAS2096_Spy1660 or MetaCyc_GH2N_1488_MONOMER or MetaCyc_GH2N_1736_MONOMER.
- stachyose + H2O <=> beta-D-fructofuranose + manninotriose in the intracellular. Stachyose fructohydrolase (EC 3.2.1.26), encoded by MGAS2096_Spy1568.
- H2O + raffinose <=> melibiose + beta-D-fructofuranose in the intracellular. Raffinose fructohydrolase (EC 3.2.1.26), encoded by MGAS2096_Spy1568.
- H2O + N-acetyl-D-galactosamine 6-phosphate <=> acetate + D-galactosamine 6-phosphate in the intracellular. N-acetyl-D-galactosamine 6-phosphate amidohydrolase (EC 3.5.1.25), encoded by MetaCyc_GH2N_1480_MONOMER.
- UDP-alpha-D-galactose <=> UDP-alpha-D-galactofuranose in the intracellular. UDP-D-galactopyranose furanomutase (EC 5.4.99.9), no gene assigned.

Genes: MGAS2096_Spy0997, MetaCyc_GH2N_1309_MONOMER, MGAS2096_Spy1277, MGAS2096_Spy1331, MGAS2096_Spy0205, MGAS2096_Spy1884, MetaCyc_GH2N_252_MONOMER, MetaCyc_GH2N_1962_MONOMER, MGAS2096_Spy1425, MGAS2096_Spy1426, MGAS2096_Spy1427, MGAS2096_Spy1428, MGAS2096_Spy1421, MGAS2096_Spy1661, MGAS2096_Spy1049, MetaCyc_GH2N_1489_MONOMER, MetaCyc_GH2N_1737_MONOMER, MGAS2096_Spy1420, MGAS2096_Spy1660, MetaCyc_GH2N_1488_MONOMER, MetaCyc_GH2N_1736_MONOMER, MGAS2096_Spy1657, MetaCyc_GH2N_1733_MONOMER, MGAS2096_Spy1568, MGAS2096_Spy1658, MGAS2096_Spy1659, MGAS2096_Spy1324, MGAS2096_Spy0537, MGAS2096_Spy1422, MGAS2096_Spy1423, MGAS2096_Spy1662, MGAS2096_Spy1663, MetaCyc_GH2N_1490_MONOMER, MetaCyc_GH2N_1491_MONOMER, MetaCyc_GH2N_1738_MONOMER, MetaCyc_GH2N_1739_MONOMER, MGAS2096_Spy0531, MGAS2096_Spy0532, MGAS2096_Spy0533, MGAS2096_Spy0535, MetaCyc_GH2N_1480_MONOMER